Amino sugar and nucleotide sugar metabolism in Saccharomyces cerevisiae S288C
Subsystem of Model Exported from COBRA Toolbox (hongzhonglu/yeast_GEM_multi_omics_analysis), a genome-scale metabolic model of Saccharomyces cerevisiae S288C. It holds 4 reactions and 6 genes.

reaction | equation | compartment | EC | gene rule | PMID
chitin synthase | UDP-N-acetyl-alpha-D-glucosamine -> chitin + H+ + UDP | cytoplasm | - | CHS3 or CHS2 or CHS1 | -
glucosamine-6-phosphate deaminase | alpha-D-glucosamine 6-phosphate + H2O -> ammonium + D-fructose 6-phosphate | cytoplasm | - | - | -
NADH:ferricytochrome-b5 oxidoreductase | NADH + 2 Ferricytochrome b5 <-> H+ + NAD + 2 Ferrocytochrome b5 | cytoplasm | - | CBR1 or PGA3 | -
NADH-cytochrome b5 reductase 1 (EC 1.6.2.2) (Microsomal cytochrome b reductase) (P35) | NADH + 2 Ferricytochrome b5 <-> H+ + NAD + 2 Ferrocytochrome b5 | cytoplasm | - | CBR1 or MCR1 or PGA3 | -